# Terpenoid backbone biosynthesis - Mycobacterium avium subsp. paratuberculosis MAP4
KEGG pathway mao00900
Organism: Mycobacterium avium subsp. paratuberculosis MAP4 (Prokaryotes > Bacteria > Actinomycetota > Mycobacterium)
Genes are placed on KEGG's reference pathway by orthology. The organism may not use every step.
Only part of this genome's gene assignments is listed here.
Class: Metabolism > Metabolism of terpenoids and polyketides

C5 isoprenoid biosynthesis, non-mevalonate pathway (module M00096, complete in this genome):
Step 1: D-Glyceraldehyde 3-phosphate + Pyruvate <=> 1-Deoxy-D-xylulose 5-phosphate. Pyruvate + D-Glyceraldehyde 3-phosphate <=> 1-Deoxy-D-xylulose 5-phosphate + CO2 (R05636, EC 2.2.1.7). Catalysed by 1-deoxy-D-xylulose-5-phosphate synthase: MAP4_1009.
Step 2: 1-Deoxy-D-xylulose 5-phosphate => 2-C-Methyl-D-erythritol 4-phosphate. 2-C-Methyl-D-erythritol 4-phosphate + NADP+ <=> 1-Deoxy-D-xylulose 5-phosphate + NADPH + H+ (R05688, EC 1.1.1.267). Catalysed by 1-deoxy-D-xylulose-5-phosphate reductoisomerase: MAP4_0865.
Step 3: 2-C-Methyl-D-erythritol 4-phosphate => 4-(Cytidine 5'-diphospho)-2-C-methyl-D-erythritol. 2-C-Methyl-D-erythritol 4-phosphate + CTP <=> 4-(Cytidine 5'-diphospho)-2-C-methyl-D-erythritol + Diphosphate (R05633, EC 2.7.7.60). Catalysed by 2-C-methyl-D-erythritol 4-phosphate cytidylyltransferase: MAP4_3391.
Step 4: 4-(Cytidine 5'-diphospho)-2-C-methyl-D-erythritol => 2-Phospho-4-(cytidine 5'-diphospho)-2-C-methyl-D-erythritol. 4-(Cytidine 5'-diphospho)-2-C-methyl-D-erythritol + ATP <=> 2-Phospho-4-(cytidine 5'-diphospho)-2-C-methyl-D-erythritol + ADP (R05634, EC 2.7.1.148). Catalysed by 4-diphosphocytidyl-2-C-methyl-D-erythritol kinase: MAP4_2883.
Step 5: 2-Phospho-4-(cytidine 5'-diphospho)-2-C-methyl-D-erythritol => 2-C-Methyl-D-erythritol 2,4-cyclodiphosphate. 2-Phospho-4-(cytidine 5'-diphospho)-2-C-methyl-D-erythritol <=> 2-C-Methyl-D-erythritol 2,4-cyclodiphosphate + CMP (R05637, EC 4.6.1.12). Catalysed by 2-C-methyl-D-erythritol 2,4-cyclodiphosphate synthase: MAP4_3390.
Step 6: 2-C-Methyl-D-erythritol 2,4-cyclodiphosphate => 1-Hydroxy-2-methyl-2-butenyl 4-diphosphate. 2-C-Methyl-D-erythritol 2,4-cyclodiphosphate + 2 Reduced ferredoxin <=> 1-Hydroxy-2-methyl-2-butenyl 4-diphosphate + H2O + 2 Oxidized ferredoxin (R08689, EC 1.17.7.1). Catalysed by (E)-4-hydroxy-3-methylbut-2-enyl-diphosphate synthase: MAP4_0867. Alternatively: 1-Hydroxy-2-methyl-2-butenyl 4-diphosphate + H2O + Oxidized flavodoxin <=> 2-C-Methyl-D-erythritol 2,4-cyclodiphosphate + Reduced flavodoxin (R10859, EC 1.17.7.3). Catalysed by (E)-4-hydroxy-3-methylbut-2-enyl-diphosphate synthase: MAP4_0867.
Step 7: 1-Hydroxy-2-methyl-2-butenyl 4-diphosphate => Isopentenyl diphosphate. 1-Hydroxy-2-methyl-2-butenyl 4-diphosphate + 2 Reduced ferredoxin + 2 H+ <=> Isopentenyl diphosphate + 2 Oxidized ferredoxin + H2O (R05884, EC 1.17.7.4). Catalysed by 4-hydroxy-3-methylbut-2-en-1-yl diphosphate reductase: MAP4_1132.
Step 8: Isopentenyl diphosphate <=> Dimethylallyl diphosphate (R01123, EC 5.3.3.2). Catalysed by isopentenyl-diphosphate Delta-isomerase: MAP4_0721.

C10-C20 isoprenoid biosynthesis, bacteria (module M00364, complete in this genome):
Step 1: Dimethylallyl diphosphate + Isopentenyl diphosphate => Geranyl diphosphate. Dimethylallyl diphosphate + Isopentenyl diphosphate <=> Diphosphate + Geranyl diphosphate (R01658, EC 2.5.1.1). Catalysed by geranylgeranyl diphosphate synthase, type I: MAP4_0731, MAP4_1917; geranylgeranyl diphosphate synthase, type II: MAP4_3959.
Step 2: Geranyl diphosphate + Isopentenyl diphosphate => trans,trans-Farnesyl diphosphate. Geranyl diphosphate + Isopentenyl diphosphate <=> Diphosphate + trans,trans-Farnesyl diphosphate (R02003, EC 2.5.1.10). Catalysed by geranylgeranyl diphosphate synthase, type I: MAP4_0731, MAP4_1917; geranylgeranyl diphosphate synthase, type II: MAP4_3959.
Step 3: trans,trans-Farnesyl diphosphate + Isopentenyl diphosphate => Geranylgeranyl diphosphate. trans,trans-Farnesyl diphosphate + Isopentenyl diphosphate <=> Diphosphate + Geranylgeranyl diphosphate (R02061, EC 2.5.1.29). Catalysed by geranylgeranyl diphosphate synthase, type I: MAP4_0731, MAP4_1917; geranylgeranyl diphosphate synthase, type II: MAP4_3959.

Further reactions:
* Acetyl-CoA <=> Acetoacetyl-CoA. 2 Acetyl-CoA <=> CoA + Acetoacetyl-CoA (R00238, EC 2.3.1.9). Catalysed by acetyl-CoA C-acetyltransferase: MAP4_0078, MAP4_1387, MAP4_1416, MAP4_1439, MAP4_2118, MAP4_2262, MAP4_2962, MAP4_3070, MAP4_3325, MAP4_3346, MAP4_3357.
* trans-Anhydromevalonate 5-phosphate => Isopentenyl phosphate. trans-Anhydromevalonate 5-phosphate <=> Isopentenyl phosphate + CO2 (R12895, EC 4.1.1.126). Catalysed by flavin prenyltransferase: MAP4_2203.
* Geranyl diphosphate + Isopentenyl diphosphate => 2-cis,6-trans-Farnesyl diphosphate. Geranyl diphosphate + Isopentenyl diphosphate <=> 2-cis,6-trans-Farnesyl diphosphate + Diphosphate (R08528, EC 2.5.1.68). Catalysed by short-chain Z-isoprenyl diphosphate synthase: MAP4_1113.
* 2-cis,6-trans-Farnesyl diphosphate => trans,octacis-Decaprenyl diphosphate. 2-cis,6-trans-Farnesyl diphosphate + 7 Isopentenyl diphosphate <=> trans,octacis-Decaprenyl diphosphate + 7 Diphosphate (R09244, EC 2.5.1.86). Catalysed by trans,polycis-decaprenyl diphosphate synthase: MAP4_1681.
* 1-Hydroxy-2-methyl-2-butenyl 4-diphosphate => Dimethylallyl diphosphate. Dimethylallyl diphosphate + 2 Oxidized ferredoxin + H2O <=> 1-Hydroxy-2-methyl-2-butenyl 4-diphosphate + 2 Reduced ferredoxin + 2 H+ (R08210, EC 1.17.7.4). Catalysed by 4-hydroxy-3-methylbut-2-en-1-yl diphosphate reductase: MAP4_1132.

Modules complete in this genome:
* C10-C20 isoprenoid biosynthesis, bacteria (M00364)
* C10-C20 isoprenoid biosynthesis, archaea (M00365)
* C5 isoprenoid biosynthesis, non-mevalonate pathway (M00096)
